Organism: Rattus norvegicus
Category: Metabolic
Propagated by homology from PW020163

Reactions among these elements
1. Dihydroxyacetone phosphate + NADH => Glycerol 3-phosphate + NAD; enzyme: Glycerol-3-phosphate dehydrogenase [NAD(+)], cytoplasmic
2. Eicosanoyl-CoA + Glycerol 3-phosphate => Coenzyme A + LysoPA(20:0/0:0); enzyme: Glycerol-3-phosphate acyltransferase (Gpat2)
3. LysoPA(20:0/0:0) + Docosadienoyl-CoA => Coenzyme A + PA(20:0/22:2(13Z,16Z)); enzyme: 1-Acyl-sn-glycerol-3-phosphate acyltransferase
4. PA(20:0/22:2(13Z,16Z)) + Water => DG(20:0/22:2(13Z,16Z)/0:0) + Phosphate; enzyme: Phosphatidate phosphatase
5. DG(20:0/22:2(13Z,16Z)/0:0) + α-Linolenoyl-CoA => TG(20:0/22:2(13Z,16Z)/18:3(9Z,12Z,15Z)) + Coenzyme A; enzyme: Diacylglycerol O-acyltransferase

Proteins
Glycerol-3-phosphate dehydrogenase [NAD(+)], cytoplasmic (Gpd1, Q5I0F4)

Metabolites
Coenzyme A; DG(20:0/22:2(13Z,16Z)/0:0); Dihydroxyacetone phosphate; Docosadienoyl-CoA; Eicosanoyl-CoA; Glycerol 3-phosphate; Hydrogen Ion; LysoPA(20:0/0:0); NAD; NADH; PA(20:0/22:2(13Z,16Z)); Phosphate; TG(20:0/22:2(13Z,16Z)/18:3(9Z,12Z,15Z)); Water; α-Linolenoyl-CoA

Summary
A triglyceride (TG, triacylglycerol, TAG, or triacylglyceride) is an ester derived from glycerol and three fatty acids. Triglycerides are the main constituents of body fat in humans and other animals, as well as vegetable fat. They are also present in the blood to enable the bidirectional transference of adipose fat and blood glucose from the liver, and are a major component of human skin oils. (Wikipedia) De novo biosynthesis of triglycerides is also known as the phosphatidic acid pathway, and it is mainly associated with the liver and adipose tissue. All membrane-localized enzymes are coloured dark green in the image. First, dihydroxyacetone phosphate (or glycerone phosphate) from glycolysis is used by the cytosolic enzyme glycerol-3-phosphate dehydrogenase [NAD(+)] to synthesize sn-glycerol 3-phosphate. Second, the mitochondrial outer membrane enzyme glycerol-3-phosphate acyltransferase esterifies an acyl-group to the sn-1 position of sn-glycerol 3-phosphate to form 1-acyl-sn-glycerol 3-phosphate (lysophosphatidic acid or LPA). The next three steps are localized to the endoplasmic reticulum membrane. The enzyme 1-acyl-sn-glycerol-3-phosphate acyltransferase converts LPA into phosphatidic acid (1,2-diacyl-sn-glycerol 3-phosphate) by esterifying an acyl-group to the sn-2 position of the glycerol backbone. Next, magnesium-dependent phosphatidate phosphatase catalyzes the conversion of phosphatidic acid into diacylglycerol. Last, the enzyme diacylglycerol O-acyltransferase synthesizes triacylglycerol from diacylglycerol and a fatty acyl-CoA.

Pathway: De Novo Triacylglycerol Biosynthesis TG(20:0/22:2(13Z,16Z)/18:3(9Z,12Z,15Z)) (PW170861)